# Metabolic pathways - Aeromonas hydrophila AL06-06 (part 8 of 9)
KEGG pathway ahh01100
Organism: Aeromonas hydrophila AL06-06 (Prokaryotes > Bacteria > other Gammaproteobacteria > Aeromonas)
Derived from the reference map by orthology, which does not show that the pathway is active here.
Only part of this genome's gene assignments is listed here.

## Further reactions
  UDP-N-acetylmuramoyl-L-alanyl-D-glutamyl-6-carboxy-L-lysyl-D-alanyl-D-alanine <=> Undecaprenyl-diphospho-N-acetylmuramoyl-L-alanyl-D-glutamyl-meso-2,6-diaminopimeloyl-D-alanyl-D-alanine. UDP-N-acetylmuramoyl-L-alanyl-D-glutamyl-6-carboxy-L-lysyl-D-alanyl-D-alanine + di-trans,poly-cis-Undecaprenyl phosphate <=> UMP + Undecaprenyl-diphospho-N-acetylmuramoyl-L-alanyl-D-glutamyl-meso-2,6-diaminopimeloyl-D-alanyl-D-alanine (R05630, EC 2.7.8.13). Catalysed by phospho-N-acetylmuramoyl-pentapeptide-transferase: RY45_20125.
  Undecaprenyl-diphospho-N-acetylmuramoyl-L-alanyl-D-glutamyl-meso-2,6-diaminopimeloyl-D-alanyl-D-alanine <=> Undecaprenyl-diphospho-N-acetylmuramoyl-(N-acetylglucosamine)-L-alanyl-D-glutamyl-meso-2,6-diaminopimeloyl-D-alanyl-D-alanine. Undecaprenyl-diphospho-N-acetylmuramoyl-L-alanyl-D-glutamyl-meso-2,6-diaminopimeloyl-D-alanyl-D-alanine + UDP-N-acetyl-alpha-D-glucosamine <=> Undecaprenyl-diphospho-N-acetylmuramoyl-(N-acetylglucosamine)-L-alanyl-D-glutamyl-meso-2,6-diaminopimeloyl-D-alanyl-D-alanine + UDP (R05032, EC 2.4.1.227). Catalysed by UDP-N-acetylglucosamine--N-acetylmuramyl-(pentapeptide) pyrophosphoryl-undecaprenol N-acetylglucosamine transferase: murG (RY45_20110).
  UDP-glucose <=> D-Glucose 1-phosphate. UDP-glucose + H2O <=> UMP + D-Glucose 1-phosphate (R00287, EC 3.6.1.9). Catalysed by nucleoside triphosphate diphosphatase: mazG.
  Sucrose <=> D-Glucose + D-Fructose. Sucrose + H2O <=> D-Fructose + D-Glucose (R00801, EC 3.2.1.20). Catalysed by alpha-glucosidase: RY45_21625.
  alpha,alpha'-Trehalose 6-phosphate <=> D-Glucose. H2O + alpha,alpha'-Trehalose 6-phosphate <=> D-Glucose + D-Glucose 6-phosphate (R00837, EC 3.2.1.122, 3.2.1.93). Catalysed by trehalose-6-phosphate hydrolase: RY45_19765; maltose-6'-phosphate glucosidase: RY45_00850.
  Cellobiose <=> D-Glucose. Cellobiose + H2O <=> 2 D-Glucose (R00306, EC 3.2.1.21). Catalysed by beta-glucosidase: RY45_14135.
  Cellodextrin <=> Cellobiose. Cellodextrin + (n-2) H2O <=> (n-2) D-Glucose + Cellobiose (R02887, EC 3.2.1.21). Catalysed by beta-glucosidase: RY45_14135.
  beta-D-Glucoside <=> D-Glucose. beta-D-Glucoside + H2O <=> D-Glucose + ROH (R03527, EC 3.2.1.21). Catalysed by beta-glucosidase: RY45_14135.
  L-Xylulose <=> L-Xylulose 1-phosphate. ATP + L-Xylulose <=> ADP + L-Xylulose 1-phosphate (R01902, EC 2.7.1.5). Catalysed by rhamnulokinase: RY45_05795.
  L-Xylulose 1-phosphate <=> Glycolaldehyde. L-Xylulose 1-phosphate <=> Glycerone phosphate + Glycolaldehyde (R01785, EC 4.1.2.19). Catalysed by rhamnulose-1-phosphate aldolase: RY45_05775.
  L-Arabinose <=> L-Ribulose (R01761, EC 5.3.1.4). Catalysed by L-arabinose isomerase: RY45_10200.
  O-Succinyl-L-homoserine <=> 2-Oxobutanoate. O-Succinyl-L-homoserine + H2O <=> 2-Oxobutanoate + Succinate + Ammonia (R00999, EC 2.5.1.48). Catalysed by cystathionine gamma-synthase: RY45_03385.
  O-Succinyl-L-homoserine <=> L-Homocysteine. O-Succinyl-L-homoserine + Hydrogen sulfide <=> L-Homocysteine + Succinate (R01288, EC 2.5.1.48). Catalysed by cystathionine gamma-synthase: RY45_03385.
  (Indol-3-yl)acetamide <=> Indole-3-acetate. (Indol-3-yl)acetamide + H2O <=> Indole-3-acetate + Ammonia (R03096, EC 3.5.1.4). Catalysed by amidase: RY45_04155.
  3-Hydroxyanthranilate <=> Cinnavalininate. 2 3-Hydroxyanthranilate + 4 Oxygen <=> Cinnavalininate + 2 Superoxide + 2 Hydrogen peroxide + 2 H+ (R02670, EC 1.11.1.6). Catalysed by catalase: RY45_20870.
  Nicotinate D-ribonucleotide <=> Nicotinate. Nicotinate D-ribonucleotide + Diphosphate + ADP + Orthophosphate <=> Nicotinate + 5-Phospho-alpha-D-ribose 1-diphosphate + ATP + H2O + H+ (R01724, EC 6.3.4.21). Catalysed by nicotinate phosphoribosyltransferase: RY45_21870.
  Nicotinate <=> Nicotinamide. Nicotinamide + H2O <=> Nicotinate + Ammonia (R01268, EC 3.5.1.19). Catalysed by nicotinamidase/pyrazinamidase: RY45_21865.
  Nicotinate D-ribonucleotide <=> Deamino-NAD+. Deamino-NAD+ + H2O <=> AMP + Nicotinate D-ribonucleotide (R03004, EC 3.6.1.22, 3.6.1.9). Catalysed by NAD+ diphosphatase: nudC (RY45_04385); nucleoside triphosphate diphosphatase: mazG.
  Nicotinate D-ribonucleotide <=> Nicotinate D-ribonucleoside. Nicotinate D-ribonucleotide + H2O <=> Nicotinate D-ribonucleoside + Orthophosphate (R03346, EC 3.1.3.5). Catalysed by 5'-nucleotidase: RY45_10275, RY45_16275; 5'-nucleotidase: RY45_13760; 5'/3'-nucleotidase: RY45_04630; 5'-nucleotidase / UDP-sugar diphosphatase: RY45_05545.
  Nicotinate D-ribonucleoside <=> Nicotinate. Nicotinate D-ribonucleoside + Orthophosphate <=> Nicotinate + alpha-D-Ribose 1-phosphate + H+ (R02295, EC 2.4.2.1). Catalysed by purine-nucleoside phosphorylase: RY45_05295; purine-nucleoside phosphorylase: deoD.
  NAD+ <=> NADP+. ATP + NAD+ <=> ADP + NADP+ (R00104, EC 2.7.1.23). Catalysed by NAD+ kinase: ppnK (RY45_15385).
  NAD+ <=> Nicotinamide. NAD+ + Histone N6-acetyl-L-lysine + H2O <=> Nicotinamide + Histone-L-lysine + O-Acetyl-ADP-ribose + H+ (R10633, EC 2.3.1.286). Catalysed by NAD-dependent protein deacetylase/lipoamidase: RY45_11280.
  NAD+ <=> Nicotinamide. NAD+ + Protein N6-acetyl-L-lysine + H2O <=> Nicotinamide + Protein lysine + O-Acetyl-ADP-ribose + H+ (R10634, EC 2.3.1.286). Catalysed by NAD-dependent protein deacetylase/lipoamidase: RY45_11280.
  NAD+ <=> NADP+. NADPH + NAD+ + H+ <=> NADP+ + NADH + H+ (R13176, EC 7.1.1.1). Catalysed by proton-translocating NAD(P)+ transhydrogenase subunit alpha: pntA (RY45_21280); proton-translocating NAD(P)+ transhydrogenase subunit beta: pntB (RY45_21275).
  dGDP <=> dGTP. dGTP + Pyruvate <=> dGDP + Phosphoenolpyruvate (R01858, EC 2.7.1.40). Catalysed by pyruvate kinase: RY45_00140, RY45_07150, RY45_15760.
  dGDP <=> dGMP. ATP + dGMP <=> ADP + dGDP (R02090, EC 2.7.4.8). Catalysed by guanylate kinase: RY45_00200.
  dCDP <=> dCMP. ATP + dCMP <=> ADP + dCDP (R01665, EC 2.7.4.25). Catalysed by CMP/dCMP kinase: RY45_09835.
  Links Enzyme N6-(lipoyl)lysine + 4-Methyl-2-oxopentanoate and [Dihydrolipoyllysine-residue (2-methylpropanoyl)transferase] S-(3-methylbutanoyl)dihydrolipoyllysine. 4-Methyl-2-oxopentanoate + Enzyme N6-(lipoyl)lysine <=> [Dihydrolipoyllysine-residue (2-methylpropanoyl)transferase] S-(3-methylbutanoyl)dihydrolipoyllysine + CO2 (R01702, EC 1.2.4.4). Catalysed by 2-oxoisovalerate dehydrogenase E1 component subunit alpha: RY45_14950; 2-oxoisovalerate dehydrogenase E1 component subunit beta: RY45_14945.
  L-Alanine <=> Pyruvate. L-Alanine + NAD+ + H2O <=> Pyruvate + Ammonia + NADH + H+ (R00396, EC 1.4.1.1). Catalysed by alanine dehydrogenase: RY45_01520.
  L-Alanine <=> D-Alanine (R00401, EC 5.1.1.1). Catalysed by alanine racemase: alr (RY45_05565), alr (RY45_13160).
  Formate <=> CO2. Formate + NAD+ <=> H+ + CO2 + NADH (R00519, EC 1.17.1.9). Catalysed by formate dehydrogenase major subunit: RY45_15815; formate dehydrogenase iron-sulfur subunit: RY45_15810; formate dehydrogenase subunit gamma: RY45_15805.
  L-Citrulline <=> L-Arginine. L-Arginine + H2O <=> L-Citrulline + Ammonia (R00552, EC 3.5.3.6). Catalysed by arginine deiminase: RY45_21350.
  4-Guanidinobutanamide <=> 4-Guanidinobutanoate. 4-Guanidinobutanamide + H2O <=> 4-Guanidinobutanoate + Ammonia (R03180, EC 3.5.1.4). Catalysed by amidase: RY45_04155.
  L-Arginine <=> D-Arginine (R00567, EC 5.1.1.10). Catalysed by amino-acid racemase: RY45_18435; amino-acid racemase: RY45_13530.
  4-Guanidinobutanal <=> 4-Guanidinobutanoate. 4-Guanidinobutanal + NAD+ + H2O <=> 4-Guanidinobutanoate + NADH + H+ (R03177, EC 1.2.1.54). Catalysed by 4-guanidinobutyraldehyde dehydrogenase / NAD-dependent aldehyde dehydrogenase: RY45_01495.
  Indole <=> L-Tryptophan. L-Tryptophan + H2O <=> Indole + Pyruvate + Ammonia (R00673, EC 4.1.99.1). Catalysed by tryptophanase: tnaA (RY45_10515).
  Indole <=> L-Tryptophan. L-Serine + Indole <=> L-Tryptophan + H2O (R00674, EC 4.2.1.20). Catalysed by tryptophan synthase alpha chain: RY45_15135; tryptophan synthase beta chain: RY45_15130.
  Pyridoxal phosphate <=> Pyridoxamine phosphate. Pyridoxamine phosphate + H2O + Oxygen <=> Pyridoxal phosphate + Ammonia + Hydrogen peroxide (R00277, EC 1.4.3.5). Catalysed by pyridoxamine 5'-phosphate oxidase: RY45_07410.
  Pyridoxamine phosphate <=> Pyridoxamine. ATP + Pyridoxamine <=> ADP + Pyridoxamine phosphate (R02493, EC 2.7.1.35). Catalysed by pyridoxine kinase: RY45_06395, RY45_10795.
  D-Gluconic acid <=> 6-Phospho-D-gluconate. ATP + D-Gluconic acid <=> ADP + 6-Phospho-D-gluconate (R01737, EC 2.7.1.12). Catalysed by gluconokinase: idnK (RY45_01730).
  O-Phospho-L-serine <=> L-Cysteine. O-Phospho-L-serine + Hydrogen sulfide <=> L-Cysteine + Orthophosphate (R07274, EC 2.5.1.47). Catalysed by cysteine synthase: RY45_15675.
  Thiamine <=> Thiamin monophosphate. ATP + Thiamine <=> ADP + Thiamin monophosphate (R02134, EC 2.7.1.89). Catalysed by thiamine kinase: RY45_13470.
  Thymine <=> Thymidine. Thymidine + Orthophosphate <=> Thymine + 2-Deoxy-D-ribose 1-phosphate (R01570, EC 2.4.2.2, 2.4.2.4). Catalysed by thymidine phosphorylase: RY45_18885; purine/pyrimidine-nucleoside phosphorylase: RY45_12140.
  Thymidine <=> dTMP. ATP + Thymidine <=> ADP + dTMP (R01567, EC 2.7.1.21). Catalysed by thymidine kinase: RY45_09905.
  dTTP <=> dTMP. dTTP + H2O <=> dTMP + Diphosphate (R11323, EC 3.6.1.9). Catalysed by nucleoside triphosphate diphosphatase: mazG.
  dTMP <=> Thymine. dTMP + H2O <=> Thymine + 2-Deoxy-D-ribose 1-phosphate (R12956, EC 3.2.2.10). Catalysed by pyrimidine/purine-5'-nucleotide nucleosidase: RY45_06195.
  Thymidine <=> dTMP. dTMP + H2O <=> Thymidine + Orthophosphate (R01569, EC 3.1.3.5, 3.1.3.89). Catalysed by 5'-nucleotidase: RY45_10275, RY45_16275; 5'-nucleotidase: RY45_13760; 5'/3'-nucleotidase: RY45_04630; 5'-deoxynucleotidase: RY45_12630; 5'-nucleotidase / UDP-sugar diphosphatase: RY45_05545.
  7,8-Diaminononanoate <=> 8-Amino-7-(carboxyamino)nonanoate. 7,8-Diaminononanoate + CO2 <=> 8-Amino-7-(carboxyamino)nonanoate (R12933, EC 6.3.3.3). Catalysed by dethiobiotin synthetase: bioD.
  3-Hydroxypimeloyl-CoA <=> 3-Oxopimeloyl-CoA. 3-Hydroxypimeloyl-CoA + NAD+ <=> 3-Oxopimeloyl-CoA + NADH + H+ (R05305, EC 1.1.1.35). Catalysed by 3-hydroxyacyl-CoA dehydrogenase / enoyl-CoA hydratase / 3-hydroxybutyryl-CoA epimerase: fadJ; 3-hydroxyacyl-CoA dehydrogenase / enoyl-CoA hydratase / 3-hydroxybutyryl-CoA epimerase / enoyl-CoA isomerase: fadB.
  3-Oxopimeloyl-CoA <=> Glutaryl-CoA. 3-Oxopimeloyl-CoA + CoA <=> Glutaryl-CoA + Acetyl-CoA (R05586, EC 2.3.1.16). Catalysed by acetyl-CoA acyltransferase: fadA, RY45_12065.
  Biotin <=> Biotinyl-5'-AMP. ATP + Biotin <=> Diphosphate + Biotinyl-5'-AMP (R01074, EC 6.3.4.15). Catalysed by BirA family transcriptional regulator, biotin operon repressor / biotin---[acetyl-CoA-carboxylase] ligase: RY45_21105.
  Biotinyl-5'-AMP <=> Holo-[carboxylase]. Biotinyl-5'-AMP + Apo-[carboxylase] <=> AMP + Holo-[carboxylase] (R05145, EC 6.3.4.15). Catalysed by BirA family transcriptional regulator, biotin operon repressor / biotin---[acetyl-CoA-carboxylase] ligase: RY45_21105.
  HCO3- <=> CO2. HCO3- + H+ <=> CO2 + H2O (R10092, EC 4.2.1.1). Catalysed by carbonic anhydrase: RY45_02160; carbonic anhydrase: RY45_17540.
  Starch <=> Dextrin. Starch <=> Dextrin + Maltose (R02112, EC 3.2.1.1, 3.2.1.133). Catalysed by alpha-amylase: RY45_04685, RY45_06505, RY45_06950; cyclomaltodextrinase / maltogenic alpha-amylase / neopullulanase: RY45_02800.
  Cyclomaltodextrin <=> Maltodextrin. Cyclomaltodextrin + H2O <=> Maltodextrin (R03122, EC 3.2.1.54). Catalysed by cyclomaltodextrinase / maltogenic alpha-amylase / neopullulanase: RY45_02800.
  Maltodextrin <=> Maltose. Maltodextrin + H2O <=> Maltose (R11262, EC 3.2.1.1, 3.2.1.133). Catalysed by alpha-amylase: RY45_04685, RY45_06505, RY45_06950; cyclomaltodextrinase / maltogenic alpha-amylase / neopullulanase: RY45_02800.
  Maltose <=> D-Glucose. Maltose + H2O <=> 2 D-Glucose (R00028, EC 3.2.1.20). Catalysed by alpha-glucosidase: RY45_21625.
  Maltose <=> D-Glucose. Amylose + n D-Glucose <=> n Maltose (R05196, EC 2.4.1.25). Catalysed by 4-alpha-glucanotransferase: RY45_18570.
  Tetrahydrobiopterin <=> 4a-Hydroxytetrahydrobiopterin. L-Phenylalanine + Tetrahydrobiopterin + Oxygen <=> L-Tyrosine + 4a-Hydroxytetrahydrobiopterin (R07211, EC 1.14.16.1). Catalysed by phenylalanine-4-hydroxylase: phhA.
  4a-Hydroxytetrahydrobiopterin <=> Dihydrobiopterin. 4a-Hydroxytetrahydrobiopterin <=> Dihydrobiopterin + H2O (R04734, EC 4.2.1.96). Catalysed by 4a-hydroxytetrahydrobiopterin dehydratase: RY45_10125.
  Tetrahydrobiopterin <=> 7,8-Dihydrobiopterin. Tetrahydrobiopterin + NADP+ <=> 7,8-Dihydrobiopterin + NADPH + H+ (R11765, EC 1.5.1.3). Catalysed by dihydrofolate reductase: RY45_17400.
  O-Acetyl-L-serine <=> S-Sulfo-L-cysteine. O-Acetyl-L-serine + Thiosulfate <=> S-Sulfo-L-cysteine + Acetate (R03132, EC 2.5.1.144). Catalysed by S-sulfo-L-cysteine synthase (O-acetyl-L-serine-dependent): RY45_08190.
  Naringenin <=> Naringenin 7-O-beta-D-glucoside. Naringenin 7-O-beta-D-glucoside + H2O <=> Naringenin + beta-D-Glucose (R13081, EC 3.2.1.21). Catalysed by beta-glucosidase: RY45_14135.
  (S)-4-Hydroxymandelonitrile <=> Dhurrin. Dhurrin + H2O <=> (S)-4-Hydroxymandelonitrile + beta-D-Glucose (R10035, EC 3.2.1.21). Catalysed by beta-glucosidase: RY45_14135.
  Reduced FMN <=> FMN. Reduced FMN + NADP+ <=> FMN + NADPH + H+ (R05706, EC 1.5.1.38). Catalysed by FMN reductase (NADPH): RY45_09800.
  Reduced FMN <=> Prenylated FMNH2. Dimethylallyl phosphate + Reduced FMN <=> Prenylated FMNH2 + Orthophosphate (R11225, EC 2.5.1.129). Catalysed by flavin prenyltransferase: RY45_18245.
  L-Ribulose 5-phosphate <=> L-Ribulose. ATP + L-Ribulose <=> ADP + L-Ribulose 5-phosphate (R02439, EC 2.7.1.16). Catalysed by L-ribulokinase: RY45_10210.
  S-(Hydroxymethyl)glutathione <=> S-Formylglutathione. S-(Hydroxymethyl)glutathione + NAD+ <=> S-Formylglutathione + NADH + H+ (R06983, EC 1.1.1.284). Catalysed by S-(hydroxymethyl)glutathione dehydrogenase / alcohol dehydrogenase: RY45_01355.
  S-Formylglutathione <=> Formate. S-Formylglutathione + H2O <=> Formate + Glutathione (R00527, EC 3.1.2.12). Catalysed by S-formylglutathione hydrolase: RY45_01350.
  Trimethylamine <=> Trimethylamine N-oxide. Trimethylamine + 2 Ferricytochrome c + H2O <=> Trimethylamine N-oxide + 2 Ferrocytochrome c + 2 H+ (R02560, EC 1.7.2.3). Catalysed by trimethylamine-N-oxide reductase (cytochrome c): RY45_21135.
  (GalNAc)2 (GlcA)1 (S)2 <=> DWA-2. G12336 + H2O <=> DWA-2 + N-Acetylgalactosamine 4-sulfate (R07825, EC 3.2.1.35). Catalysed by hyaluronoglucosaminidase: RY45_08040.
  Molybdoenzyme molybdenum cofactor <=> Guanylyl molybdenum cofactor. Molybdoenzyme molybdenum cofactor + GTP <=> Guanylyl molybdenum cofactor + Diphosphate (R11581, EC 2.7.7.77). Catalysed by molybdenum cofactor guanylyltransferase: RY45_15880.
  Molybdoenzyme molybdenum cofactor <=> Cytidylyl molybdenum cofactor. Molybdoenzyme molybdenum cofactor + CTP <=> Cytidylyl molybdenum cofactor + Diphosphate (R11582, EC 2.7.7.76). Catalysed by molybdenum cofactor cytidylyltransferase: RY45_11995.
  Propanoate <=> Propanoyl-CoA. ATP + Propanoate + CoA <=> AMP + Diphosphate + Propanoyl-CoA (R00925, EC 6.2.1.1). Catalysed by acetyl-CoA synthetase: RY45_17245.
  Propanoate <=> Propanoyl phosphate. ATP + Propanoate <=> ADP + Propanoyl phosphate (R01353, EC 2.7.2.1). Catalysed by acetate kinase: RY45_04950, RY45_18415.
  D-Tagatose 6-phosphate <=> D-Tagatose 1,6-bisphosphate. D-Tagatose 6-phosphate + ATP <=> D-Tagatose 1,6-bisphosphate + ADP (R03236, EC 2.7.1.11). Catalysed by 6-phosphofructokinase 1: RY45_10950.
  D-Tagatose 1,6-bisphosphate <=> D-Glyceraldehyde 3-phosphate. D-Tagatose 1,6-bisphosphate <=> Glycerone phosphate + D-Glyceraldehyde 3-phosphate (R01069, EC 4.1.2.40). Catalysed by tagatose 1,6-diphosphate aldolase GatY/KbaY: kbaY (RY45_04525).
  D-Tagatose 6-phosphate <=> D-Tagatose 1,6-bisphosphate. CTP + D-Tagatose 6-phosphate <=> CDP + D-Tagatose 1,6-bisphosphate (R03237, EC 2.7.1.11). Catalysed by 6-phosphofructokinase 1: RY45_10950.
  D-Tagatose 6-phosphate <=> D-Tagatose 1,6-bisphosphate. UTP + D-Tagatose 6-phosphate <=> UDP + D-Tagatose 1,6-bisphosphate (R03238, EC 2.7.1.11). Catalysed by 6-phosphofructokinase 1: RY45_10950.
  D-Tagatose 6-phosphate <=> D-Tagatose 1,6-bisphosphate. ITP + D-Tagatose 6-phosphate <=> IDP + D-Tagatose 1,6-bisphosphate (R03239, EC 2.7.1.11). Catalysed by 6-phosphofructokinase 1: RY45_10950.
  myo-Inositol 4-phosphate <=> myo-Inositol. myo-Inositol 4-phosphate + H2O <=> myo-Inositol + Orthophosphate (R01186, EC 3.1.3.25). Catalysed by myo-inositol-1(or 4)-monophosphatase: RY45_09345.
  Glycerone <=> Glycerone phosphate. Phosphoenolpyruvate + Glycerone <=> Pyruvate + Glycerone phosphate (R01012, EC 2.7.1.121). Catalysed by phosphoenolpyruvate---glycerone phosphotransferase subunit DhaK: RY45_20945; phosphoenolpyruvate---glycerone phosphotransferase subunit DhaL: RY45_20940; phosphoenolpyruvate---glycerone phosphotransferase subunit DhaM: RY45_20935.
  Glycerone <=> Glycerol. Glycerol + NAD+ <=> Glycerone + NADH + H+ (R01034, EC 1.1.1.6). Catalysed by glycerol dehydrogenase: RY45_10805, gldA (RY45_20930).
  Agmatine <=> N-Carbamoylputrescine. Agmatine + H2O <=> N-Carbamoylputrescine + Ammonia (R01416, EC 3.5.3.12). Catalysed by agmatine deiminase: RY45_04150, RY45_20915.
  4-Aminobutyraldehyde <=> 4-Aminobutanoate. 4-Aminobutyraldehyde + NAD+ + H2O <=> 4-Aminobutanoate + NADH + H+ (R02549, EC 1.2.1.19, 1.2.1.-). Catalysed by aminobutyraldehyde dehydrogenase: RY45_19740; 4-guanidinobutyraldehyde dehydrogenase / NAD-dependent aldehyde dehydrogenase: RY45_01495.
  Putrescine <=> N-Acetylputrescine. Acetyl-CoA + Putrescine <=> CoA + N-Acetylputrescine (R01154, EC 2.3.1.57). Catalysed by diamine N-acetyltransferase: RY45_14285.
  Putrescine <=> 4-Aminobutyraldehyde. Putrescine + Pyruvate <=> 4-Aminobutyraldehyde + L-Alanine (R08714, EC 2.6.1.113). Catalysed by putrescine---pyruvate transaminase: RY45_21575.
  Spermidine <=> 1,3-Diaminopropane + 4-Aminobutyraldehyde. Spermidine + Oxygen + H2O <=> 1,3-Diaminopropane + 4-Aminobutyraldehyde + Hydrogen peroxide (R01914, EC 1.5.99.6). Catalysed by spermidine dehydrogenase: RY45_15220.
  Spermidine <=> 1,3-Diaminopropane + 4-Aminobutyraldehyde. Spermidine + Acceptor + H2O <=> 1,3-Diaminopropane + 4-Aminobutyraldehyde + Reduced acceptor (R01915, EC 1.5.99.6). Catalysed by spermidine dehydrogenase: RY45_15220.
  3,4-Dihydroxymandelaldehyde <=> 3,4-Dihydroxyphenylethyleneglycol. 3,4-Dihydroxyphenylethyleneglycol + NAD+ <=> 3,4-Dihydroxymandelaldehyde + NADH + H+ (R04880, EC 1.1.1.1). Catalysed by S-(hydroxymethyl)glutathione dehydrogenase / alcohol dehydrogenase: RY45_01355; acetaldehyde dehydrogenase / alcohol dehydrogenase: RY45_13575; alcohol dehydrogenase: RY45_07985.
  Creatinine <=> N-Methylhydantoin. Creatinine + H2O <=> N-Methylhydantoin + Ammonia (R02922, EC 3.5.4.21). Catalysed by cytosine/creatinine deaminase: RY45_00680.
  L-Glutamate 5-semialdehyde <=> L-Glutamate. L-Glutamate 5-semialdehyde + NAD+ + H2O <=> L-Glutamate + NADH + H+ (R00245, EC 1.2.1.88). Catalysed by RHH-type transcriptional regulator, proline utilization regulon repressor / proline dehydrogenase / delta 1-pyrroline-5-carboxylate dehydrogenase: RY45_04380.
  3'-Phosphoadenylyl sulfate <=> Adenylyl sulfate. 3'-Phosphoadenylyl sulfate + H2O <=> Adenylyl sulfate + Orthophosphate (R00508, EC 3.1.3.7). Catalysed by 3'(2'), 5'-bisphosphate nucleotidase: RY45_03360, RY45_17980.
  D-Galactose <=> D-Tagatose (R13545, EC 5.3.1.4). Catalysed by L-arabinose isomerase: RY45_10200.
  Lactose <=> alpha-D-Glucose + D-Galactose. Lactose + H2O <=> alpha-D-Glucose + D-Galactose (R01678, EC 3.2.1.23). Catalysed by beta-galactosidase: lacZ (RY45_21385); evolved beta-galactosidase subunit alpha: ebgA (RY45_01310); evolved beta-galactosidase subunit beta: ebgC (RY45_01315).
  Raffinose <=> Sucrose. Raffinose + H2O <=> D-Galactose + Sucrose (R01103, EC 3.2.1.22). Catalysed by alpha-galactosidase: RY45_10185.
  Melibiose <=> D-Glucose. Melibiose + H2O <=> D-Galactose + D-Glucose (R01101, EC 3.2.1.22). Catalysed by alpha-galactosidase: RY45_10185.
  D-Gal alpha 1->6D-Gal alpha 1->6D-Glucose <=> D-Galactose. D-Gal alpha 1->6D-Gal alpha 1->6D-Glucose + H2O <=> D-Galactose + Melibiose (R05549, EC 3.2.1.22). Catalysed by alpha-galactosidase: RY45_10185.
  Raffinose <=> Stachyose. Stachyose + H2O <=> Raffinose + D-Galactose (R03634, EC 3.2.1.22). Catalysed by alpha-galactosidase: RY45_10185.
  sn-Glycerol 3-phosphate <=> Glycerone phosphate. sn-Glycerol 3-phosphate + NAD+ <=> Glycerone phosphate + NADH + H+ (R00842, EC 1.1.1.94). Catalysed by glycerol-3-phosphate dehydrogenase (NAD(P)+): RY45_01775.
  sn-Glycerol 3-phosphate <=> Glycerone phosphate. sn-Glycerol 3-phosphate + NADP+ <=> Glycerone phosphate + NADPH + H+ (R00844, EC 1.1.1.94). Catalysed by glycerol-3-phosphate dehydrogenase (NAD(P)+): RY45_01775.
  sn-Glycerol 3-phosphate <=> Glycerol. ATP + Glycerol <=> ADP + sn-Glycerol 3-phosphate (R00847, EC 2.7.1.30). Catalysed by glycerol kinase: glpK (RY45_09025).
  sn-Glycerol 3-phosphate <=> Glycerone phosphate. sn-Glycerol 3-phosphate + FAD <=> Glycerone phosphate + FADH2 (R00848, EC 1.1.5.3). Catalysed by glycerol-3-phosphate dehydrogenase: glpD (RY45_09045), RY45_10580; glycerol-3-phosphate dehydrogenase subunit B: RY45_10575; glycerol-3-phosphate dehydrogenase subunit C: glpC (RY45_10570).
  sn-Glycerol 3-phosphate <=> 1-Acyl-sn-glycerol 3-phosphate. Acyl phosphate + sn-Glycerol 3-phosphate <=> 1-Acyl-sn-glycerol 3-phosphate + Orthophosphate (R12241, EC 2.3.1.275). Catalysed by acyl phosphate:glycerol-3-phosphate acyltransferase: RY45_19920.
  1,2-Diacyl-sn-glycerol <=> Phosphatidate. ATP + 1,2-Diacyl-sn-glycerol <=> ADP + Phosphatidate (R02240, EC 2.7.1.107). Catalysed by diacylglycerol kinase (ATP): RY45_14365.
  N-Acetyl-D-glucosamine 6-phosphate <=> D-Glucosamine 6-phosphate. N-Acetyl-D-glucosamine 6-phosphate + H2O <=> D-Glucosamine 6-phosphate + Acetate (R02059, EC 3.5.1.25). Catalysed by N-acetylglucosamine-6-phosphate deacetylase: nagA (RY45_08295).
  N-Acetyl-D-glucosamine 6-phosphate <=> N-Acetylmuramic acid 6-phosphate. (R)-Lactate + N-Acetyl-D-glucosamine 6-phosphate <=> N-Acetylmuramic acid 6-phosphate + H2O (R08555, EC 4.2.1.126). Catalysed by N-acetylmuramic acid 6-phosphate etherase: murQ (RY45_02360).
  1-Aminocyclopropane-1-carboxylate <=> 2-Oxobutanoate. 1-Aminocyclopropane-1-carboxylate + H2O <=> 2-Oxobutanoate + Ammonia (R00997, EC 3.5.99.7). Catalysed by 1-aminocyclopropane-1-carboxylate deaminase: RY45_02205.
  Lactosylceramide <=> Globotriaosylceramide. H2O + Globotriaosylceramide <=> D-Galactose + Lactosylceramide (R05961, EC 3.2.1.22). Catalysed by alpha-galactosidase: RY45_10185.
  Globotriaosylceramide <=> Globoside. H2O + Globoside <=> N-Acetyl-D-galactosamine + Globotriaosylceramide (R05963, EC 3.2.1.52). Catalysed by hexosaminidase: RY45_08310, RY45_15995.
  GM3 <=> GM2. GM2 + H2O <=> GM3 + N-Acetyl-D-galactosamine (R06004, EC 3.2.1.52). Catalysed by hexosaminidase: RY45_08310, RY45_15995.
  CDP-diacylglycerol <=> Phosphatidylglycerophosphate. CDP-diacylglycerol + sn-Glycerol 3-phosphate <=> CMP + Phosphatidylglycerophosphate (R01801, EC 2.7.8.5). Catalysed by CDP-diacylglycerol---glycerol-3-phosphate 3-phosphatidyltransferase: RY45_14560.
  Phosphatidylglycerophosphate <=> Phosphatidylglycerol. Phosphatidylglycerophosphate + H2O <=> Phosphatidylglycerol + Orthophosphate (R02029, EC 3.1.3.27). Catalysed by phosphatidylglycerophosphatase A: RY45_17150; phosphatidylglycerophosphatase B: RY45_14095.
  Cardiolipin <=> Phosphatidylglycerol. 2 Phosphatidylglycerol <=> Cardiolipin + Glycerol (R07390, EC 2.7.8.-). Catalysed by cardiolipin synthase A/B: cls (RY45_06970).
  D-Glucose 6-phosphate <=> D-Glucose. ATP + D-Glucose <=> ADP + D-Glucose 6-phosphate (R00299, EC 2.7.1.2). Catalysed by glucokinase: glk.
  D-Glucose 6-phosphate <=> D-Fructose 6-phosphate (R00771, EC 5.3.1.9). Catalysed by glucose-6-phosphate isomerase: pgi; glucose-6-phosphate isomerase, archaeal: RY45_11140.
  Lactosylceramide <=> Glucosylceramide. Lactosylceramide + H2O <=> Glucosylceramide + D-Galactose (R03355, EC 3.2.1.23). Catalysed by beta-galactosidase: lacZ.
  Lactosylceramide sulfate <=> Gangliotriaosylceramide-II3 sulfate. Gangliotriaosylceramide-II3 sulfate + H2O <=> Lactosylceramide sulfate + N-Acetyl-D-galactosamine (R12963, EC 3.2.1.52). Catalysed by hexosaminidase: RY45_08310, RY45_15995.
  Glutathione <=> Cys-Gly. Glutathione + H2O <=> Cys-Gly + L-Glutamate (R00494, EC 3.4.19.13). Catalysed by gamma-glutamyltranspeptidase / glutathione hydrolase: RY45_15740.
  Cys-Gly <=> Glycine + L-Cysteine. Cys-Gly + H2O <=> L-Cysteine + Glycine (R00899, EC 3.4.11.1, 3.4.11.2, 3.4.11.23). Catalysed by leucyl aminopeptidase: RY45_10935, RY45_19155; aminopeptidase N: pepN (RY45_11415); PepB aminopeptidase: RY45_09560, RY45_09565.
  Glutathione <=> (5-L-Glutamyl)-L-amino acid. Glutathione + L-Amino acid <=> Cys-Gly + (5-L-Glutamyl)-L-amino acid (R01262, EC 2.3.2.2). Catalysed by gamma-glutamyltranspeptidase / glutathione hydrolase: RY45_15740.
  Glutathione <=> R-S-Glutathione. RX + Glutathione <=> Halide + R-S-Glutathione (R03522, EC 2.5.1.18). Catalysed by glutathione S-transferase: RY45_02980, RY45_06500, RY45_07415, RY45_11325, RY45_11695, RY45_11715, RY45_13785.
  R-S-Glutathione <=> R-S-Cysteinylglycine. R-S-Glutathione + H2O <=> R-S-Cysteinylglycine + L-Glutamate (R03916, EC 2.3.2.2). Catalysed by gamma-glutamyltranspeptidase / glutathione hydrolase: RY45_15740.
  R-S-Cysteinylglycine <=> S-Substituted L-cysteine. R-S-Cysteinylglycine + H2O <=> S-Substituted L-cysteine + Glycine (R04951, EC 3.4.11.1, 3.4.11.2, 3.4.11.23). Catalysed by leucyl aminopeptidase: RY45_10935, RY45_19155; aminopeptidase N: pepN; PepB aminopeptidase: RY45_09560, RY45_09565.
  Glutathione disulfide <=> Glutathione. 2 Glutathione + NADP+ <=> Glutathione disulfide + NADPH + H+ (R00115, EC 1.8.1.7). Catalysed by glutathione reductase (NADPH): RY45_00090.
  Glutathione disulfide <=> Glutathione. Hydrogen peroxide + 2 Glutathione <=> Glutathione disulfide + 2 H2O (R00274, EC 1.11.1.9). Catalysed by glutathione peroxidase: RY45_03665, RY45_10850.
  Glutathione disulfide <=> Glutathione. 2 Glutathione + ROOH <=> Glutathione disulfide + H2O + ROH (R12578, EC 1.11.1.27). Catalysed by glutaredoxin/glutathione-dependent peroxiredoxin: RY45_06775.
  Tetrathionate <=> Thiosulfate. Tetrathionate + 2 e- <=> 2 Thiosulfate (R10150). Catalysed by tetrathionate reductase subunit A: RY45_16945; tetrathionate reductase subunit B: RY45_16955; tetrathionate reductase subunit C: RY45_16950.
  Nitroalkane <=> Nitrite. Ethylnitronate + Oxygen + Reduced FMN <=> Acetaldehyde + Nitrite + FMN + H2O (R00025, EC 1.13.12.16). Catalysed by nitronate monooxygenase: RY45_04250.
  Pyridoxal <=> Pyridoxal phosphate. Pyridoxal phosphate + H2O <=> Pyridoxal + Orthophosphate (R00173, EC 3.1.3.74). Catalysed by pyridoxal phosphatase: RY45_18500; sugar-phosphatase / pyridoxal phosphatase: RY45_00170.
  4-Hydroxy-2-oxoglutarate <=> Glyoxylate. 4-Hydroxy-2-oxoglutarate <=> Pyruvate + Glyoxylate (R00470, EC 4.1.3.42). Catalysed by 2-dehydro-3-deoxyphosphogluconate aldolase / (4S)-4-hydroxy-2-oxoglutarate aldolase: RY45_01740.
  L-Asparagine <=> L-Aspartate. ATP + L-Aspartate + Ammonia <=> AMP + Diphosphate + L-Asparagine (R00483, EC 6.3.1.1). Catalysed by aspartate--ammonia ligase: RY45_21225.
  L-Asparagine <=> L-Aspartate. L-Asparagine + H2O <=> L-Aspartate + Ammonia (R00485, EC 3.5.1.1). Catalysed by L-asparaginase: ansA (RY45_17340), ansB (RY45_19790).
